A KEGG organism pathway
Organism: Octadecabacter temperatus (Prokaryotes > Bacteria > Alphaproteobacteria > Octadecabacter) (part 2 of 2)
Genes are placed on KEGG's reference pathway by orthology. The organism may not use every step.

Reaction sequence 13 (genes listed for only part of it):
Step 1: GTP => 2,5-Diamino-6-(5-phospho-D-ribosylamino)pyrimidin-4(3H)-one. GTP + 4 H2O <=> Formate + 2,5-Diamino-6-(5-phospho-D-ribosylamino)pyrimidin-4(3H)-one + 2 Orthophosphate (R00425, EC 3.5.4.25). Catalysed by GTP cyclohydrolase II: ribA (OSB_30500); 3,4-dihydroxy 2-butanone 4-phosphate synthase / GTP cyclohydrolase II: ribBA (OSB_09270).
Step 2: 2,5-Diamino-6-(5-phospho-D-ribosylamino)pyrimidin-4(3H)-one => 5-Amino-6-(5'-phosphoribosylamino)uracil. 2,5-Diamino-6-(5-phospho-D-ribosylamino)pyrimidin-4(3H)-one + H2O <=> 5-Amino-6-(5'-phosphoribosylamino)uracil + Ammonia (R03459, EC 3.5.4.26). Catalysed by diaminohydroxyphosphoribosylaminopyrimidine deaminase / 5-amino-6-(5-phosphoribosylamino)uracil reductase: ribD (OSB_09200).
Step 3: 5-Amino-6-(5'-phosphoribosylamino)uracil => 5-Amino-6-(5'-phospho-D-ribitylamino)uracil. 5-Amino-6-(5'-phospho-D-ribitylamino)uracil + NADP+ <=> 5-Amino-6-(5'-phosphoribosylamino)uracil + NADPH + H+ (R03458, EC 1.1.1.193). Catalysed by diaminohydroxyphosphoribosylaminopyrimidine deaminase / 5-amino-6-(5-phosphoribosylamino)uracil reductase: ribD.
Step 4: 5-Amino-6-(5'-phospho-D-ribitylamino)uracil => 5-Amino-6-(1-D-ribitylamino)uracil. Reaction R07280. No gene is listed for this step.
Step 5: New starting compound: D-Ribulose 5-phosphate => L-3,4-Dihydroxybutan-2-one 4-phosphate. D-Ribulose 5-phosphate <=> L-3,4-Dihydroxybutan-2-one 4-phosphate + Formate (R07281, EC 4.1.99.12). Catalysed by 3,4-dihydroxy 2-butanone 4-phosphate synthase / GTP cyclohydrolase II: ribBA.
Step 6: 5-Amino-6-(1-D-ribitylamino)uracil + L-3,4-Dihydroxybutan-2-one 4-phosphate => 6,7-Dimethyl-8-(D-ribityl)lumazine. 5-Amino-6-(1-D-ribitylamino)uracil + L-3,4-Dihydroxybutan-2-one 4-phosphate <=> 6,7-Dimethyl-8-(D-ribityl)lumazine + 2 H2O + Orthophosphate (R04457, EC 2.5.1.78). Catalysed by 6,7-dimethyl-8-ribityllumazine synthase: ribH2 (OSB_00620), ribH1 (OSB_09280).
Step 7: 6,7-Dimethyl-8-(D-ribityl)lumazine => Riboflavin. 2 6,7-Dimethyl-8-(D-ribityl)lumazine <=> Riboflavin + 5-Amino-6-(1-D-ribitylamino)uracil (R00066, EC 2.5.1.9). Catalysed by riboflavin synthase: ribE (OSB_09240).
Step 8: Riboflavin => FMN. ATP + Riboflavin <=> ADP + FMN (R00549, EC 2.7.1.26). Catalysed by riboflavin kinase / FMN adenylyltransferase: ribF (OSB_06600).
Step 9: FMN => FAD. ATP + FMN <=> Diphosphate + FAD (R00161, EC 2.7.7.2). Catalysed by riboflavin kinase / FMN adenylyltransferase: ribF.

Reaction sequence 14 (genes listed for only part of it):
Step 1: Malonyl-[acyl-carrier protein] => Malonyl-[acp] methyl ester. Reaction R09543. No gene is listed for this step.
Step 2: Malonyl-[acp] methyl ester => 3-Ketoglutaryl-[acp] methyl ester. Malonyl-[acp] methyl ester + Malonyl-[acyl-carrier protein] <=> 3-Ketoglutaryl-[acp] methyl ester + CO2 + Acyl-carrier protein (R10115, EC 2.3.1.179, 2.3.1.41). Catalysed by 3-oxoacyl-[acyl-carrier-protein] synthase I: fabB (OSB_24670); 3-oxoacyl-[acyl-carrier-protein] synthase II: fabF_2 (OSB_19580).
Step 3: 3-Ketoglutaryl-[acp] methyl ester => 3-Hydroxyglutaryl-[acp] methyl ester. 3-Ketoglutaryl-[acp] methyl ester + NADPH + H+ <=> 3-Hydroxyglutaryl-[acp] methyl ester + NADP+ (R10116, EC 1.1.1.100). Catalysed by 3-oxoacyl-[acyl-carrier protein] reductase: fabG_1 (OSB_19610), fabG_2 (OSB_20420), ycdF_2 (OSB_21240), fabG_3 (OSB_23450).
Step 4: 3-Hydroxyglutaryl-[acp] methyl ester => Enoylglutaryl-[acp] methyl ester. 3-Hydroxyglutaryl-[acp] methyl ester <=> Enoylglutaryl-[acp] methyl ester + H2O (R10117, EC 4.2.1.59). Catalysed by 3-hydroxyacyl-[acyl-carrier-protein] dehydratase: fabZ (OSB_13930).
Step 5: Enoylglutaryl-[acp] methyl ester => Glutaryl-[acp] methyl ester. Enoylglutaryl-[acp] methyl ester + NADPH + H+ <=> Glutaryl-[acp] methyl ester + NADP+ (R10118, EC 1.3.1.10). Catalysed by enoyl-[acyl-carrier protein] reductase I: fabI_1 (OSB_16470), fabI_2 (OSB_24680).
Step 6: Glutaryl-[acp] methyl ester => 3-Ketopimeloyl-[acp] methyl ester. Glutaryl-[acp] methyl ester + Malonyl-[acyl-carrier protein] <=> 3-Ketopimeloyl-[acp] methyl ester + CO2 + Acyl-carrier protein (R10119, EC 2.3.1.179, 2.3.1.41). Catalysed by 3-oxoacyl-[acyl-carrier-protein] synthase I: fabB; 3-oxoacyl-[acyl-carrier-protein] synthase II: fabF_2.
Step 7: 3-Ketopimeloyl-[acp] methyl ester => 3-Hydroxypimeloyl-[acp] methyl ester. 3-Ketopimeloyl-[acp] methyl ester + NADPH + H+ <=> 3-Hydroxypimeloyl-[acp] methyl ester + NADP+ (R10120, EC 1.1.1.100). Catalysed by 3-oxoacyl-[acyl-carrier protein] reductase: fabG_1, fabG_2, ycdF_2, fabG_3.
Step 8: 3-Hydroxypimeloyl-[acp] methyl ester => Enoylpimeloyl-[acp] methyl ester. 3-Hydroxypimeloyl-[acp] methyl ester <=> Enoylpimeloyl-[acp] methyl ester + H2O (R10121, EC 4.2.1.59). Catalysed by 3-hydroxyacyl-[acyl-carrier-protein] dehydratase: fabZ.
Step 9: Enoylpimeloyl-[acp] methyl ester => Pimeloyl-[acyl-carrier protein] methyl ester. Enoylpimeloyl-[acp] methyl ester + NADPH + H+ <=> Pimeloyl-[acyl-carrier protein] methyl ester + NADP+ (R10122, EC 1.3.1.10). Catalysed by enoyl-[acyl-carrier protein] reductase I: fabI_1, fabI_2.
Step 10: Pimeloyl-[acyl-carrier protein] methyl ester => Pimeloyl-[acyl-carrier protein]. Reaction R09725. No gene is listed for this step.

Reaction sequence 15:
Step 1: L-Glutamine => Carbamoyl phosphate. 2 ATP + L-Glutamine + HCO3- + H2O <=> 2 ADP + Orthophosphate + L-Glutamate + Carbamoyl phosphate (R00575, EC 6.3.5.5). Catalysed by carbamoyl-phosphate synthase large subunit: carB (OSB_23720); carbamoyl-phosphate synthase small subunit: carA (OSB_21990).
Step 2: Carbamoyl phosphate => N-Carbamoyl-L-aspartate. Carbamoyl phosphate + L-Aspartate <=> Orthophosphate + N-Carbamoyl-L-aspartate (R01397, EC 2.1.3.2). Catalysed by aspartate carbamoyltransferase catalytic subunit: pyrB (OSB_29060).
Step 3: N-Carbamoyl-L-aspartate => (S)-Dihydroorotate. (S)-Dihydroorotate + H2O <=> N-Carbamoyl-L-aspartate (R01993, EC 3.5.2.3). Catalysed by dihydroorotase: pyrC_1 (OSB_20150), pyrC_2 (OSB_29030).
Step 4: (S)-Dihydroorotate => Orotate. (S)-Dihydroorotate + Quinone <=> Orotate + Hydroquinone (R01868, EC 1.3.5.2). Catalysed by dihydroorotate dehydrogenase: pyrD (OSB_22670).
Step 5: Orotate + 5-Phospho-alpha-D-ribose 1-diphosphate => Orotidine 5'-phosphate. Orotidine 5'-phosphate + Diphosphate <=> Orotate + 5-Phospho-alpha-D-ribose 1-diphosphate (R01870, EC 2.4.2.10). Catalysed by orotate phosphoribosyltransferase: pyrE (OSB_20160).
Step 6: Orotidine 5'-phosphate => UMP. Orotidine 5'-phosphate <=> UMP + CO2 (R00965, EC 4.1.1.23). Catalysed by orotidine-5'-phosphate decarboxylase: pyrF (OSB_29830).

Reaction sequence 16 (genes listed for only part of it):
Step 1: Chorismate <=> 4-Hydroxybenzoate. Reaction R01302. No gene is listed for this step.
Step 2: 4-Hydroxybenzoate + all-trans-Polyprenyl diphosphate => 4-Hydroxy-3-polyprenylbenzoate. all-trans-Polyprenyl diphosphate + 4-Hydroxybenzoate <=> 4-Hydroxy-3-polyprenylbenzoate + Diphosphate (R05000, EC 2.5.1.39). Catalysed by 4-hydroxybenzoate polyprenyltransferase: ubiA (OSB_28980).
Step 3: 4-Hydroxy-3-polyprenylbenzoate => 2-Polyprenylphenol. Reaction R04985. No gene is listed for this step.
Step 4: 2-Polyprenylphenol => 2-Polyprenyl-6-hydroxyphenol. Reaction R08768. No gene is listed for this step.
Step 5: 2-Polyprenyl-6-hydroxyphenol => 2-Polyprenyl-6-methoxyphenol. 2-Polyprenyl-6-hydroxyphenol + S-Adenosyl-L-methionine <=> 2-Polyprenyl-6-methoxyphenol + S-Adenosyl-L-homocysteine (R08769, EC 2.1.1.222). Catalysed by 2-polyprenyl-6-hydroxyphenyl methylase / 3-demethylubiquinone-9 3-methyltransferase: ubiG (OSB_31750).
Step 6: 2-Polyprenyl-6-methoxyphenol => 2-Methoxy-6-all-trans-polyprenyl-1,4-benzoquinol. 2-Polyprenyl-6-methoxyphenol + Oxygen <=> 2-Methoxy-6-all-trans-polyprenyl-1,4-benzoquinol + H2O (R12658, EC 1.14.13.-). Catalysed by 2-octaprenyl-6-methoxyphenol hydroxylase: ubiI (OSB_22030), ubiF (OSB_30430).
Step 7: 2-Methoxy-6-all-trans-polyprenyl-1,4-benzoquinol => 5-Methoxy-2-methyl-3-(all-trans-polyprenyl)benzene-1,4-diol. S-Adenosyl-L-methionine + 2-Methoxy-6-all-trans-polyprenyl-1,4-benzoquinol <=> S-Adenosyl-L-homocysteine + 5-Methoxy-2-methyl-3-(all-trans-polyprenyl)benzene-1,4-diol (R09737, EC 2.1.1.201). Catalysed by demethylmenaquinone methyltransferase / 2-methoxy-6-polyprenyl-1,4-benzoquinol methylase: ubiE_2 (OSB_33050).
Step 8: 5-Methoxy-2-methyl-3-(all-trans-polyprenyl)benzene-1,4-diol => 3-Demethylubiquinol. Reaction R12067. No gene is listed for this step.
Step 9: 3-Demethylubiquinol => Ubiquinol. S-Adenosyl-L-methionine + 3-Demethylubiquinol <=> S-Adenosyl-L-homocysteine + Ubiquinol (R12657, EC 2.1.1.64). Catalysed by 2-polyprenyl-6-hydroxyphenyl methylase / 3-demethylubiquinone-9 3-methyltransferase: ubiG.

Reaction sequence 17 (genes listed for only part of it):
Step 1: D-Erythrose 4-phosphate <=> 4-Phospho-D-erythronate. Reaction R01825. No gene is listed for this step.
Step 2: 4-Phospho-D-erythronate <=> 2-Oxo-3-hydroxy-4-phosphobutanoate. Reaction R04210. No gene is listed for this step.
Step 3: 2-Oxo-3-hydroxy-4-phosphobutanoate <=> O-Phospho-4-hydroxy-L-threonine. O-Phospho-4-hydroxy-L-threonine + 2-Oxoglutarate <=> 2-Oxo-3-hydroxy-4-phosphobutanoate + L-Glutamate (R05085, EC 2.6.1.52). Catalysed by phosphoserine aminotransferase: serC (OSB_00300).
Step 4: O-Phospho-4-hydroxy-L-threonine => 2-Amino-3-oxo-4-phosphonooxybutyrate. O-Phospho-4-hydroxy-L-threonine + NAD+ <=> 2-Amino-3-oxo-4-phosphonooxybutyrate + NADH + H+ (R05681, EC 1.1.1.262). Catalysed by 4-hydroxythreonine-4-phosphate dehydrogenase: pdxA (OSB_18460).
Step 5: 2-Amino-3-oxo-4-phosphonooxybutyrate => 3-Amino-2-oxopropyl phosphate. 2-Amino-3-oxo-4-phosphonooxybutyrate <=> 3-Amino-2-oxopropyl phosphate + CO2 (R07406, EC 1.1.1.262). Catalysed by 4-hydroxythreonine-4-phosphate dehydrogenase: pdxA.
Step 6: 3-Amino-2-oxopropyl phosphate => Pyridoxine phosphate. 3-Amino-2-oxopropyl phosphate + 1-Deoxy-D-xylulose 5-phosphate <=> Pyridoxine phosphate + Orthophosphate + 2 H2O (R05838, EC 2.6.99.2). Catalysed by pyridoxine 5-phosphate synthase: pdxJ (OSB_02090).
Step 7: Pyridoxine phosphate => Pyridoxal phosphate. Pyridoxine phosphate + Oxygen <=> Hydrogen peroxide + Pyridoxal phosphate (R00278, EC 1.4.3.5). Catalysed by pyridoxamine 5'-phosphate oxidase: pdxH (OSB_16460).

Reaction sequence 18 (genes listed for only part of it):
Step 1: L-Valine <=> 3-Methyl-2-oxobutanoic acid. L-Valine + 2-Oxoglutarate <=> 3-Methyl-2-oxobutanoic acid + L-Glutamate (R01214, EC 2.6.1.42). Catalysed by branched-chain amino acid aminotransferase: ilvE_1 (OSB_22810), ilvE_2 (OSB_31250).
Step 2: 3-Methyl-2-oxobutanoic acid => 2-Dehydropantoate. 5,10-Methylenetetrahydrofolate + 3-Methyl-2-oxobutanoic acid + H2O <=> Tetrahydrofolate + 2-Dehydropantoate (R01226, EC 2.1.2.11). Catalysed by 3-methyl-2-oxobutanoate hydroxymethyltransferase: panB (OSB_07750).
Step 3: 2-Dehydropantoate => (R)-Pantoate. Reaction R02472. No gene is listed for this step.
Step 4: New starting compound: L-Aspartate => beta-Alanine. Reaction R00489. No gene is listed for this step.
Step 5: (R)-Pantoate + beta-Alanine => Pantothenate. ATP + (R)-Pantoate + beta-Alanine <=> AMP + Diphosphate + Pantothenate (R02473, EC 6.3.2.1). Catalysed by pantoate--beta-alanine ligase: panC (OSB_07760).

Further reactions:
4-Amino-5-hydroxymethyl-2-methylpyrimidine diphosphate + 2-(2-Carboxy-4-methylthiazol-5-yl)ethyl phosphate => Thiamin monophosphate. 4-Amino-5-hydroxymethyl-2-methylpyrimidine diphosphate + 2-(2-Carboxy-4-methylthiazol-5-yl)ethyl phosphate <=> Thiamin monophosphate + Diphosphate + CO2 (R10712, EC 2.5.1.3). Catalysed by thiamine-phosphate pyrophosphorylase: OSB_15500.
Demethylmenaquinol => Menaquinol. Demethylmenaquinol + S-Adenosyl-L-methionine <=> Menaquinol + S-Adenosyl-L-homocysteine (R09736, EC 2.1.1.163). Catalysed by demethylmenaquinone methyltransferase / 2-methoxy-6-polyprenyl-1,4-benzoquinol methylase: ubiE_2.
Coproporphyrin III => Fe-coproporphyrin III. Fe-coproporphyrin III + 2 H+ <=> Coproporphyrin III + Fe2+ (R11329, EC 4.99.1.9). Catalysed by protoporphyrin/coproporphyrin ferrochelatase: hemH.
3-Hydroxy-L-kynurenine => 3-Hydroxyanthranilate. 3-Hydroxy-L-kynurenine + H2O <=> 3-Hydroxyanthranilate + L-Alanine (R02668, EC 3.7.1.3). Catalysed by kynureninase: kynU (OSB_26960).
Glycine => Iminoglycine. Glycine + Oxygen <=> Iminoglycine + Hydrogen peroxide (R07463, EC 1.4.3.19). Catalysed by glycine oxidase: thiO (OSB_01630).
Glycine => 5-Aminolevulinate. Succinyl-CoA + Glycine <=> 5-Aminolevulinate + CoA + CO2 (R00830, EC 2.3.1.37). Catalysed by 5-aminolevulinate synthase: hemA_1 (OSB_13290), hemA_2 (OSB_17300).
Sirohydrochlorin => Siroheme. Siroheme + 2 H+ <=> Fe2+ + Sirohydrochlorin (R02864, EC 4.99.1.4). Catalysed by uroporphyrin-III C-methyltransferase / precorrin-2 dehydrogenase / sirohydrochlorin ferrochelatase: cysG_1, cysG_2.
7,8-Dihydroneopterin => 6-(Hydroxymethyl)-7,8-dihydropterin. 7,8-Dihydroneopterin <=> Glycolaldehyde + 6-(Hydroxymethyl)-7,8-dihydropterin (R03504, EC 4.1.2.25). Catalysed by 7,8-dihydroneopterin aldolase/epimerase/oxygenase: OSB_09710.
6-(Hydroxymethyl)-7,8-dihydropterin => Dihydropteroate. 6-(Hydroxymethyl)-7,8-dihydropterin + 4-Aminobenzoate <=> Dihydropteroate + H2O (R03066, EC 2.5.1.15). Catalysed by dihydropteroate synthase: folP (OSB_09720).
6-Hydroxymethyl-7,8-dihydropterin diphosphate => Dihydropteroate. 6-Hydroxymethyl-7,8-dihydropterin diphosphate + 4-Aminobenzoate <=> Diphosphate + Dihydropteroate (R03067, EC 2.5.1.15). Catalysed by dihydropteroate synthase: folP.
Dihydropteroate => Dihydrofolate. ATP + Dihydropteroate + L-Glutamate <=> ADP + Orthophosphate + Dihydrofolate (R02237, EC 6.3.2.12, 6.3.2.17). Catalysed by dihydrofolate synthase / folylpolyglutamate synthase: fgs (OSB_01220).
D-Glucose 1-phosphate => UDP-glucose. UTP + D-Glucose 1-phosphate <=> Diphosphate + UDP-glucose (R00289, EC 2.7.7.9). Catalysed by UTP--glucose-1-phosphate uridylyltransferase: gtaB (OSB_31490).
UDP-glucose => UDP-glucuronate. UDP-glucose + H2O + 2 NAD+ <=> UDP-glucuronate + 2 NADH + 2 H+ (R00286, EC 1.1.1.22). Catalysed by UDPglucose 6-dehydrogenase: tuaD (OSB_30630).
Thiamine => Thiamin diphosphate. ATP + Thiamine <=> AMP + Thiamin diphosphate (R00619, EC 2.7.6.2). Catalysed by thiamine pyrophosphokinase: OSB_10340.
(2R)-3-Sulfolactate => 3-Sulfopyruvate. (2R)-3-Sulfolactate + NAD+ <=> 3-Sulfopyruvate + NADH + H+ (R07136, EC 1.1.1.337). Catalysed by L-2-hydroxycarboxylate dehydrogenase (NAD+): yjmC (OSB_08100).
3-Aminopropanal => beta-Alanine. 3-Aminopropanal + NAD+ + H2O <=> beta-Alanine + NADH + H+ (R00904, EC 1.2.1.3). Catalysed by aldehyde dehydrogenase (NAD+): ald_1 (OSB_23990), aldA (OSB_27070).
Chorismate => 4-Amino-4-deoxychorismate. Chorismate + L-Glutamine <=> 4-Amino-4-deoxychorismate + L-Glutamate (R01716, EC 2.6.1.85). Catalysed by para-aminobenzoate synthetase component I: pabB (OSB_04240).
Phylloquinone => Phylloquinol. Phylloquinone + NADH + H+ <=> Phylloquinol + NAD+ (R03816, EC 1.6.5.2). Catalysed by NAD(P)H dehydrogenase (quinone): ywrO (OSB_25440).
Heme => Heme O. Heme + H2O + trans,trans-Farnesyl diphosphate <=> Heme O + Diphosphate (R07411, EC 2.5.1.141). Catalysed by heme o synthase: ctaB (OSB_07510).
Heme O => Heme A. Heme O + H2O + 2 Acceptor <=> Heme A + 2 Reduced acceptor (R07412, EC 1.17.99.9). Catalysed by heme a synthase: ctaA (OSB_15480).
GTP => 7,8-Dihydroneopterin 3'-triphosphate. GTP + H2O <=> 7,8-Dihydroneopterin 3'-triphosphate + Formate (R00424, EC 3.5.4.16). Catalysed by GTP cyclohydrolase IB: folE2 (OSB_09600).
4-Methyl-5-(2-phosphooxyethyl)thiazole + 4-Amino-5-hydroxymethyl-2-methylpyrimidine diphosphate => Thiamin monophosphate. 4-Amino-5-hydroxymethyl-2-methylpyrimidine diphosphate + 4-Methyl-5-(2-phosphooxyethyl)thiazole <=> Diphosphate + Thiamin monophosphate (R03223, EC 2.5.1.3). Catalysed by thiamine-phosphate pyrophosphorylase: OSB_15500.
Menaquinone => Menaquinol. Menaquinone + H+ + NADH <=> Menaquinol + NAD+ (R02964, EC 1.6.5.2). Catalysed by NAD(P)H dehydrogenase (quinone): ywrO.
NAD+ => NADP+. ATP + NAD+ <=> ADP + NADP+ (R00104, EC 2.7.1.23). Catalysed by NAD+ kinase: ppnK (OSB_23060).
Tetrahydrofolate <=> THF-L-glutamate. ATP + Tetrahydrofolate + L-Glutamate <=> ADP + Orthophosphate + THF-L-glutamate (R00942, EC 6.3.2.17). Catalysed by dihydrofolate synthase / folylpolyglutamate synthase: fgs.
UDP-glucuronate <=> UDP-D-galacturonate (R01385, EC 5.1.3.6). Catalysed by UDP-glucuronate 4-epimerase: galE_2 (OSB_30640).
Enzyme N6-(dihydrolipoyl)lysine <=> Enzyme N6-(lipoyl)lysine. Enzyme N6-(dihydrolipoyl)lysine + NAD+ <=> Enzyme N6-(lipoyl)lysine + NADH + H+ (R07618, EC 1.8.1.4). Catalysed by dihydrolipoyl dehydrogenase: lpd3 (OSB_04600), lpd (OSB_17050).
L-Methionine => S-Adenosyl-L-methionine. Orthophosphate + Diphosphate + S-Adenosyl-L-methionine <=> ATP + L-Methionine + H2O (R00177, EC 2.5.1.6). Catalysed by S-adenosylmethionine synthetase: metK (OSB_24540).
Nicotinamide => Nicotinate. Nicotinamide + H2O <=> Nicotinate + Ammonia (R01268, EC 3.5.1.19). Catalysed by nicotinamidase/pyrazinamidase: OSB_00080, OSB_05950.
Nicotinate => Nicotinate D-ribonucleotide. Nicotinate D-ribonucleotide + Diphosphate + ADP + Orthophosphate <=> Nicotinate + 5-Phospho-alpha-D-ribose 1-diphosphate + ATP + H2O + H+ (R01724, EC 6.3.4.21). Catalysed by nicotinate phosphoribosyltransferase: pncB (OSB_00120).
Cob(I)alamin => Cobamide coenzyme. ATP + Cob(I)alamin <=> Triphosphate + Cobamide coenzyme (R01492, EC 2.5.1.17). Catalysed by cob(I)alamin adenosyltransferase: OSB_02360; cob(I)alamin adenosyltransferase: cobO.
L-Cysteine => [Enzyme]-S-sulfanylcysteine. [Enzyme]-cysteine + L-Cysteine <=> [Enzyme]-S-sulfanylcysteine + L-Alanine (R07460, EC 2.8.1.7). Catalysed by cysteine desulfurase: nifS (OSB_13460).
Reduced FMN => Dimethylbenzimidazole. Reduced FMN + Oxygen <=> Dimethylbenzimidazole + D-Erythrose 4-phosphate + H2O (R09083, EC 1.13.11.79). Catalysed by 5,6-dimethylbenzimidazole synthase: OSB_01690.
THF-polyglutamate <=> THF-polyglutamate. ATP + THF-polyglutamate(n) + L-Glutamate <=> ADP + Orthophosphate + THF-polyglutamate(n+1) (R04241, EC 6.3.2.17). Catalysed by dihydrofolate synthase / folylpolyglutamate synthase: fgs.

Other genes on the map:
sulD (OSB_02050): Bifunctional folate synthesis protein [K00950; EC 2.7.6.3]

The pathway described above: Biosynthesis of cofactors - Octadecabacter temperatus
KEGG pathway otm01240

Modules complete in this genome:
Adenine ribonucleotide biosynthesis, IMP => ADP,ATP (M00049)
Pyrimidine ribonucleotide biosynthesis, UMP => UDP/UTP,CDP/CTP (M00052)
C1-unit interconversion, prokaryotes (M00140)
NAD biosynthesis, aspartate => quinolinate => NAD (M00115)
Glutathione biosynthesis, glutamate => glutathione (M00118)
Coenzyme A biosynthesis, pantothenate => CoA (M00120)
Cobalamin biosynthesis, cobyrinate a,c-diamide => cobalamin (M00122)
Lipoic acid biosynthesis, plants and bacteria, octanoyl-ACP => dihydrolipoyl-E2/H (M00881)
Molybdenum cofactor biosynthesis, GTP => molybdenum cofactor (M00880)
